Pathway: Sulfur cycle - Shewanella psychrotolerans
KEGG pathway spsj01320
Organism: Shewanella psychrotolerans (Prokaryotes > Bacteria > other Gammaproteobacteria > Shewanella)
Derived from the reference map by orthology, which does not show that the pathway is active here.
Only part of this genome's gene assignments is listed here.
Class: Pathway map

Sulfur is one of the six most common chemical elements CHNOPS that constitute living organisms. This map shows a biogeochemical cycle of sulfur compounds and how different microorganisms are responsible for chemical transformations under different environments including atmospheric, hydrospheric and lithospheric environments. Details of chemical reactions and responsible enzymes are shown in map00920 for Sulfur metabolism. Here chemical transformations are represented by KEGG modules, including sulfur reduction from elemental sulfur to hydrogen sulfide by sulfur-reducing bacteria and archaea, sulfide oxidation from hydrogen sulfide to elemental sulfur by sulfur-oxidizing phototrophs, sulfur oxidataion from thiosulfate to sulfate by sulfur-oxidizing chemotrophs, dissimilatory sulfate reduction by sulfate-reducing bacteria and archaea, and assimilatory sulfate reduction by both prokaryotes and eukaryotes excluding animals.

Assimilatory sulfate reduction, sulfate => H2S (module M00176, complete in this genome)
1) Sulfate => Adenylyl sulfate. ATP + Sulfate <=> Diphosphate + Adenylyl sulfate (R00529, EC 2.7.7.4). Catalysed by sulfate adenylyltransferase subunit 1: cysN (K0I62_12675); sulfate adenylyltransferase subunit 2: cysD (K0I62_12680).
2) Adenylyl sulfate => 3'-Phosphoadenylyl sulfate. ATP + Adenylyl sulfate <=> ADP + 3'-Phosphoadenylyl sulfate (R00509, EC 2.7.1.25). Catalysed by adenylylsulfate kinase: cysC (K0I62_12665).
3) 3'-Phosphoadenylyl sulfate => Sulfite. Thioredoxin + 3'-Phosphoadenylyl sulfate <=> Thioredoxin disulfide + Sulfite + Adenosine 3',5'-bisphosphate (R02021, EC 1.8.4.8). Catalysed by phosphoadenosine phosphosulfate reductase: K0I62_03280.
4) Sulfite => Hydrogen sulfide. Hydrogen sulfide + 3 NADP+ + 3 H2O <=> Sulfite + 3 NADPH + 3 H+ (R00858, EC 1.8.1.2). Catalysed by sulfite reductase (NADPH) flavoprotein alpha-component: K0I62_03270; sulfite reductase (NADPH) hemoprotein beta-component: cysI (K0I62_03275).

Further reactions
- Hydrogen sulfide => L-Cysteine. O-Acetyl-L-serine + Hydrogen sulfide <=> L-Cysteine + Acetate (R00897, EC 2.5.1.47). Catalysed by cysteine synthase: cysK (K0I62_07220), K0I62_10630.

Modules complete in this genome
- Cysteine biosynthesis, serine => cysteine (M00021)
- Assimilatory sulfate reduction, sulfate => H2S (M00176)
